Pathway: Purine metabolism - Salmonella enterica subsp. enterica serovar Enteritidis OLF-SE1-1019-1
KEGG pathway senl00230
Organism: Salmonella enterica subsp. enterica serovar Enteritidis OLF-SE1-1019-1 (Prokaryotes > Bacteria > Enterobacteria > Salmonella)
Genes are placed on KEGG's reference pathway by orthology. The organism may not use every step.
Class: Metabolism > Nucleotide metabolism

De novo purine biosynthesis, PRPP + glutamine => IMP (module M00048, complete in this genome):
(1) 5-Phospho-alpha-D-ribose 1-diphosphate + L-Glutamine => 5-Phosphoribosylamine. 5-Phosphoribosylamine + Diphosphate + L-Glutamate <=> L-Glutamine + 5-Phospho-alpha-D-ribose 1-diphosphate + H2O (R01072, EC 2.4.2.14). Catalysed by amidophosphoribosyltransferase: IY59_12190.
(2) 5-Phosphoribosylamine => 5'-Phosphoribosylglycinamide. ATP + 5-Phosphoribosylamine + Glycine <=> ADP + Orthophosphate + 5'-Phosphoribosylglycinamide (R04144, EC 6.3.4.13). Catalysed by phosphoribosylamine---glycine ligase: IY59_21000.
(3) 5'-Phosphoribosylglycinamide => 5'-Phosphoribosyl-N-formylglycinamide. 10-Formyltetrahydrofolate + 5'-Phosphoribosylglycinamide <=> Tetrahydrofolate + 5'-Phosphoribosyl-N-formylglycinamide (R04325, EC 2.1.2.2). Catalysed by phosphoribosylglycinamide formyltransferase 1: purN (IY59_12925). Alternatively: Formate + ATP + 5'-Phosphoribosylglycinamide <=> ADP + Orthophosphate + 5'-Phosphoribosyl-N-formylglycinamide (R06974, EC 6.3.1.21). Catalysed by phosphoribosylglycinamide formyltransferase 2: IY59_05905.
(4) 5'-Phosphoribosyl-N-formylglycinamide => 2-(Formamido)-N1-(5'-phosphoribosyl)acetamidine. ATP + 5'-Phosphoribosyl-N-formylglycinamide + L-Glutamine + H2O <=> ADP + Orthophosphate + 2-(Formamido)-N1-(5'-phosphoribosyl)acetamidine + L-Glutamate (R04463, EC 6.3.5.3). Catalysed by phosphoribosylformylglycinamidine synthase: IY59_13245.
(5) 2-(Formamido)-N1-(5'-phosphoribosyl)acetamidine => Aminoimidazole ribotide. ATP + 2-(Formamido)-N1-(5'-phosphoribosyl)acetamidine <=> ADP + Orthophosphate + Aminoimidazole ribotide (R04208, EC 6.3.3.1). Catalysed by phosphoribosylformylglycinamidine cyclo-ligase: IY59_12920.
(6) Aminoimidazole ribotide => 5-Carboxyamino-1-(5-phospho-D-ribosyl)imidazole. ATP + Aminoimidazole ribotide + HCO3- <=> ADP + Orthophosphate + 5-Carboxyamino-1-(5-phospho-D-ribosyl)imidazole (R07404, EC 6.3.4.18). Catalysed by 5-(carboxyamino)imidazole ribonucleotide synthase: IY59_02670.
(7) 5-Carboxyamino-1-(5-phospho-D-ribosyl)imidazole <=> 1-(5-Phospho-D-ribosyl)-5-amino-4-imidazolecarboxylate (R07405, EC 5.4.99.18). Catalysed by 5-(carboxyamino)imidazole ribonucleotide mutase: purE (IY59_02675).
(8) 1-(5-Phospho-D-ribosyl)-5-amino-4-imidazolecarboxylate <=> 1-(5'-Phosphoribosyl)-5-amino-4-(N-succinocarboxamide)-imidazole. ATP + 1-(5-Phospho-D-ribosyl)-5-amino-4-imidazolecarboxylate + L-Aspartate <=> ADP + Orthophosphate + 1-(5'-Phosphoribosyl)-5-amino-4-(N-succinocarboxamide)-imidazole (R04591, EC 6.3.2.6). Catalysed by phosphoribosylaminoimidazole-succinocarboxamide synthase: IY59_12850.
(9) 1-(5'-Phosphoribosyl)-5-amino-4-(N-succinocarboxamide)-imidazole <=> 1-(5'-Phosphoribosyl)-5-amino-4-imidazolecarboxamide. 1-(5'-Phosphoribosyl)-5-amino-4-(N-succinocarboxamide)-imidazole <=> Fumarate + 1-(5'-Phosphoribosyl)-5-amino-4-imidazolecarboxamide (R04559, EC 4.3.2.2). Catalysed by adenylosuccinate lyase: IY59_09670.
(10) 1-(5'-Phosphoribosyl)-5-amino-4-imidazolecarboxamide => 1-(5'-Phosphoribosyl)-5-formamido-4-imidazolecarboxamide. 10-Formyltetrahydrofolate + 1-(5'-Phosphoribosyl)-5-amino-4-imidazolecarboxamide <=> Tetrahydrofolate + 1-(5'-Phosphoribosyl)-5-formamido-4-imidazolecarboxamide (R04560, EC 2.1.2.3). Catalysed by phosphoribosylaminoimidazolecarboxamide formyltransferase / IMP cyclohydrolase: purH (IY59_21005).
(11) 1-(5'-Phosphoribosyl)-5-formamido-4-imidazolecarboxamide <=> IMP. IMP + H2O <=> 1-(5'-Phosphoribosyl)-5-formamido-4-imidazolecarboxamide (R01127, EC 3.5.4.10). Catalysed by phosphoribosylaminoimidazolecarboxamide formyltransferase / IMP cyclohydrolase: purH.

Guanine ribonucleotide biosynthesis, IMP => GDP,GTP (module M00050, complete in this genome):
(1) IMP => Xanthosine 5'-phosphate. IMP + NAD+ + H2O <=> Xanthosine 5'-phosphate + NADH + H+ (R01130, EC 1.1.1.205). Catalysed by IMP dehydrogenase: IY59_12975.
(2) Xanthosine 5'-phosphate => GMP. ATP + Xanthosine 5'-phosphate + Ammonia <=> AMP + Diphosphate + GMP (R01230, EC 6.3.5.2). Catalysed by GMP synthase (glutamine-hydrolysing): IY59_12605, guaA (IY59_12970). Alternatively: ATP + Xanthosine 5'-phosphate + L-Glutamine + H2O <=> AMP + Diphosphate + GMP + L-Glutamate (R01231, EC 6.3.5.2). Catalysed by GMP synthase (glutamine-hydrolysing): IY59_12605, guaA.
(3) GMP <=> GDP. ATP + GMP <=> ADP + GDP (R00332, EC 2.7.4.8). Catalysed by guanylate kinase: gmk (IY59_18825).
(4) GDP <=> GTP. ATP + GDP <=> ADP + GTP (R00330, EC 2.7.4.6). Catalysed by nucleoside-diphosphate kinase: IY59_13050.

Adenine ribonucleotide biosynthesis, IMP => ADP,ATP (module M00049, complete in this genome):
(1) IMP => N6-(1,2-Dicarboxyethyl)-AMP. GTP + IMP + L-Aspartate <=> GDP + Orthophosphate + N6-(1,2-Dicarboxyethyl)-AMP (R01135, EC 6.3.4.4). Catalysed by adenylosuccinate synthase: IY59_21905.
(2) N6-(1,2-Dicarboxyethyl)-AMP => AMP. N6-(1,2-Dicarboxyethyl)-AMP <=> Fumarate + AMP (R01083, EC 4.3.2.2). Catalysed by adenylosuccinate lyase: IY59_09670.
(3) AMP <=> ADP. ATP + AMP <=> 2 ADP (R00127, EC 2.7.4.3). Catalysed by adenylate kinase: adk (IY59_02440).
(4) ADP <=> ATP. ATP + NDP <=> ADP + Nucleoside triphosphate (R00331, EC 2.7.4.6). Catalysed by nucleoside-diphosphate kinase: IY59_13050.

Deoxyribonucleotide biosynthesis, ADP/GDP/CDP/UDP => dATP/dGTP/dCTP/dUTP (module M00053, complete in this genome):
(1) ADP => dADP. dADP + Thioredoxin disulfide + H2O <=> Thioredoxin + ADP (R02017, EC 1.17.4.1). Catalysed by ribonucleoside-diphosphate reductase alpha chain: IY59_11740, IY59_14055; ribonucleoside-diphosphate reductase beta chain: IY59_11745, IY59_14060.
(2) dADP <=> dATP. ATP + dADP <=> ADP + dATP (R01137, EC 2.7.4.6). Catalysed by nucleoside-diphosphate kinase: IY59_13050.
(3) New starting compound: GDP => dGDP. dGDP + Thioredoxin disulfide + H2O <=> GDP + Thioredoxin (R02019, EC 1.17.4.1). Catalysed by ribonucleoside-diphosphate reductase alpha chain: IY59_11740, IY59_14055; ribonucleoside-diphosphate reductase beta chain: IY59_11745, IY59_14060.
(4) dGDP <=> dGTP. ATP + dGDP <=> ADP + dGTP (R01857, EC 2.7.4.6). Catalysed by nucleoside-diphosphate kinase: IY59_13050.
(5) New starting compound: CDP => dCDP. dCDP + Thioredoxin disulfide + H2O <=> Thioredoxin + CDP (R02024, EC 1.17.4.1). Catalysed by ribonucleoside-diphosphate reductase alpha chain: IY59_11740, IY59_14055; ribonucleoside-diphosphate reductase beta chain: IY59_11745, IY59_14060.
(6) dCDP => dCTP. ATP + dCDP <=> ADP + dCTP (R02326, EC 2.7.4.6). Catalysed by nucleoside-diphosphate kinase: IY59_13050.
(7) New starting compound: UDP => dUDP. dUDP + Thioredoxin disulfide + H2O <=> Thioredoxin + UDP (R02018, EC 1.17.4.1). Catalysed by ribonucleoside-diphosphate reductase alpha chain: IY59_11740, IY59_14055; ribonucleoside-diphosphate reductase beta chain: IY59_11745, IY59_14060.
(8) dUDP => dUTP. ATP + dUDP <=> ADP + dUTP (R02331, EC 2.7.4.6). Catalysed by nucleoside-diphosphate kinase: IY59_13050.

Adenine ribonucleotide degradation, AMP => Urate (module M00958, partly present):
(1) AMP => IMP. Reaction R00181. No gene is listed for this step.
(2) IMP => Inosine. IMP + H2O <=> Inosine + Orthophosphate (R01126, EC 3.1.3.5, 3.1.3.-). Catalysed by 5'-nucleotidase: IY59_03375; 5'/3'-nucleotidase: surE (IY59_14655); GMP/IMP 5'-nucleotidase: IY59_17575.
(3) From the substrate of step 1: AMP => Adenosine. AMP + H2O <=> Adenosine + Orthophosphate (R00183, EC 3.1.3.5). Catalysed by 5'-nucleotidase: IY59_03375; 5'/3'-nucleotidase: surE.
(4) Adenosine => Inosine. Adenosine + H2O <=> Inosine + Ammonia (R01560, EC 3.5.4.4). Catalysed by adenosine deaminase: IY59_08395; purine-nucleoside/S-methyl-5'-thioadenosine phosphorylase / adenosine deaminase: IY59_13465.
(5) Inosine <=> Hypoxanthine. Inosine + Orthophosphate <=> Hypoxanthine + alpha-D-Ribose 1-phosphate (R01863, EC 2.4.2.1). Catalysed by purine-nucleoside phosphorylase: IY59_12525; purine-nucleoside phosphorylase: deoD (IY59_22955); purine-nucleoside/S-methyl-5'-thioadenosine phosphorylase / adenosine deaminase: IY59_13465; purine/pyrimidine-nucleoside phosphorylase: IY59_01950.
(6) Hypoxanthine => Xanthine. Reaction R01768 or R01769. No gene is listed for this step.
(7) Xanthine => Urate. Reaction R02103 or R02107. No gene is listed for this step.

Guanine ribonucleotide degradation, GMP => Urate (module M00959, partly present):
(1) GMP => Guanosine. GMP + H2O <=> Guanosine + Orthophosphate (R01227, EC 3.1.3.5, 3.1.3.-). Catalysed by 5'-nucleotidase: IY59_03375; 5'/3'-nucleotidase: surE; GMP/IMP 5'-nucleotidase: IY59_17575.
(2) Guanosine <=> Guanine. Guanosine + Orthophosphate <=> Guanine + alpha-D-Ribose 1-phosphate (R02147, EC 2.4.2.1). Catalysed by purine-nucleoside phosphorylase: IY59_12525; purine-nucleoside phosphorylase: deoD; purine-nucleoside/S-methyl-5'-thioadenosine phosphorylase / adenosine deaminase: IY59_13465; purine/pyrimidine-nucleoside phosphorylase: IY59_01950.
(3) Guanine => Xanthine. Reaction R01676. No gene is listed for this step.
(4) Xanthine => Urate. Reaction R02103 or R02107. No gene is listed for this step.

Further reactions:
* 5-Hydroxyisourate => 5-Hydroxy-2-oxo-4-ureido-2,5-dihydro-1H-imidazole-5-carboxylate. 5-Hydroxyisourate + H2O <=> 5-Hydroxy-2-oxo-4-ureido-2,5-dihydro-1H-imidazole-5-carboxylate (R06601, EC 3.5.2.17). Catalysed by 5-hydroxyisourate hydrolase: IY59_05050.
* (S)-Allantoin <=> Allantoate. (S)-Allantoin + H2O <=> Allantoate (R02425, EC 3.5.2.5). Catalysed by allantoinase: IY59_02620.
* D-Ribose 5-phosphate => 5-Phospho-alpha-D-ribose 1-diphosphate. ATP + D-Ribose 5-phosphate <=> AMP + 5-Phospho-alpha-D-ribose 1-diphosphate (R01049, EC 2.7.6.1). Catalysed by ribose-phosphate pyrophosphokinase: IY59_06630.
* 1-(5'-Phosphoribosyl)-5-amino-4-imidazolecarboxamide <=> 5-Amino-4-imidazolecarboxyamide. 1-(5'-Phosphoribosyl)-5-amino-4-imidazolecarboxamide + Diphosphate <=> 5-Amino-4-imidazolecarboxyamide + 5-Phospho-alpha-D-ribose 1-diphosphate (R04378, EC 2.4.2.7). Catalysed by adenine phosphoribosyltransferase: IY59_02415.
* AMP => Adenine. AMP + H2O <=> Adenine + D-Ribose 5-phosphate (R00182, EC 3.2.2.4). Catalysed by AMP nucleosidase: IY59_10410; pyrimidine/purine-5'-nucleotide nucleosidase: IY59_14890.
* Hypoxanthine => IMP. IMP + Diphosphate <=> Hypoxanthine + 5-Phospho-alpha-D-ribose 1-diphosphate (R01132, EC 2.4.2.8). Catalysed by hypoxanthine phosphoribosyltransferase: IY59_00895.
* Adenine <=> Deoxyadenosine. Deoxyadenosine + Orthophosphate <=> Adenine + 2-Deoxy-D-ribose 1-phosphate (R02557, EC 2.4.2.1). Catalysed by purine-nucleoside phosphorylase: IY59_12525; purine-nucleoside phosphorylase: deoD.
* dAMP <=> dADP. ATP + dAMP <=> ADP + dADP (R01547, EC 2.7.4.3). Catalysed by adenylate kinase: adk.
* dAMP <=> Deoxyadenosine. dAMP + H2O <=> Deoxyadenosine + Orthophosphate (R02088, EC 3.1.3.5, 3.1.3.89). Catalysed by 5'-nucleotidase: IY59_03375; 5'/3'-nucleotidase: surE; 5'-deoxynucleotidase: IY59_12030.
* Deoxyadenosine => Deoxyinosine. Deoxyadenosine + H2O <=> Deoxyinosine + Ammonia (R02556, EC 3.5.4.4). Catalysed by adenosine deaminase: IY59_08395.
* Deoxyinosine <=> Hypoxanthine. Deoxyinosine + Orthophosphate <=> Hypoxanthine + 2-Deoxy-D-ribose 1-phosphate (R02748, EC 2.4.2.1). Catalysed by purine-nucleoside phosphorylase: IY59_12525; purine-nucleoside phosphorylase: deoD.
* AMP <=> Adenine. AMP + Diphosphate <=> Adenine + 5-Phospho-alpha-D-ribose 1-diphosphate (R00190, EC 2.4.2.7). Catalysed by adenine phosphoribosyltransferase: IY59_02415.
* Inosine <=> IMP. ATP + Inosine <=> ADP + IMP (R01131, EC 2.7.1.73). Catalysed by inosine kinase: IY59_02455.
* Adenosine <=> Adenine. Adenosine + Orthophosphate <=> Adenine + alpha-D-Ribose 1-phosphate (R01561, EC 2.4.2.1). Catalysed by purine-nucleoside phosphorylase: IY59_12525; purine-nucleoside phosphorylase: deoD; purine-nucleoside/S-methyl-5'-thioadenosine phosphorylase / adenosine deaminase: IY59_13465; purine/pyrimidine-nucleoside phosphorylase: IY59_01950.
* Xanthine => Xanthosine 5'-phosphate. Xanthosine 5'-phosphate + Diphosphate <=> Xanthine + 5-Phospho-alpha-D-ribose 1-diphosphate (R02142, EC 2.4.2.22, 2.4.2.8). Catalysed by hypoxanthine phosphoribosyltransferase: IY59_00895; xanthine phosphoribosyltransferase: IY59_01560.
* Xanthosine 5'-phosphate => Xanthosine. Xanthosine 5'-phosphate + H2O <=> Xanthosine + Orthophosphate (R02719, EC 3.1.3.5). Catalysed by 5'-nucleotidase: IY59_03375; 5'/3'-nucleotidase: surE.
* Xanthosine <=> Xanthine. Xanthosine + Orthophosphate <=> Xanthine + alpha-D-Ribose 1-phosphate (R02297, EC 2.4.2.1). Catalysed by purine-nucleoside phosphorylase: IY59_12525; purine-nucleoside phosphorylase: deoD; purine/pyrimidine-nucleoside phosphorylase: IY59_01950.
* Allantoate => (S)-Ureidoglycine. Allantoate + H2O <=> (S)-Ureidoglycine + Ammonia + CO2 (R02423, EC 3.5.3.9). Catalysed by allantoate deiminase: IY59_02640.
* (S)-Ureidoglycine => (S)-Ureidoglycolate. (S)-Ureidoglycine + H2O <=> (S)-Ureidoglycolate + Ammonia (R05554, EC 3.5.3.26). Catalysed by (S)-ureidoglycine aminohydrolase: IY59_02635.
* (S)-Ureidoglycolate <=> Urea + Glyoxylate. (S)-Ureidoglycolate <=> Glyoxylate + Urea (R00776, EC 4.3.2.3). Catalysed by ureidoglycolate lyase: IY59_02585.
* (S)-Ureidoglycolate => Oxalureate. (S)-Ureidoglycolate + NAD+ <=> Oxalureate + NADH + H+ (R02935, EC 1.1.1.350). Catalysed by ureidoglycolate dehydrogenase (NAD+): IY59_02645.
* Carbamoyl phosphate => HCO3- + Ammonia. ATP + Ammonia + HCO3- <=> ADP + Carbamoyl phosphate + H2O (R00150, EC 2.7.2.2). Catalysed by carbamate kinase: IY59_02665, IY59_22320.
* (S)-Ureidoglycolate => Oxalureate. (S)-Ureidoglycolate + NADP+ <=> Oxalureate + NADPH + H+ (R02936, EC 1.1.1.154). Catalysed by ureidoglycolate dehydrogenase (NAD+): IY59_02645.
* P1,P4-Bis(5'-adenosyl)tetraphosphate => ADP. P1,P4-Bis(5'-adenosyl)tetraphosphate + H2O <=> 2 ADP (R00125, EC 3.6.1.41). Catalysed by bis(5'-nucleosyl)-tetraphosphatase (symmetrical): apaH (IY59_00460).
* ATP => AMP. ATP + H2O <=> AMP + Diphosphate (R00087, EC 3.6.1.9). Catalysed by nucleoside triphosphate diphosphatase: mazG (IY59_14790).
* ATP => 3',5'-Cyclic AMP. ATP <=> 3',5'-Cyclic AMP + Diphosphate (R00089, EC 4.6.1.1). Catalysed by adenylate cyclase, class 1: cyaA (IY59_19790).
* 3',5'-Cyclic AMP => AMP. 3',5'-Cyclic AMP + H2O <=> AMP (R00191, EC 3.1.4.53). Catalysed by 3',5'-cyclic-AMP phosphodiesterase: IY59_15995.
* ATP => dATP. ATP + Formate <=> dATP + CO2 + H2O (R11634, EC 1.1.98.6). Catalysed by ribonucleoside-triphosphate reductase (formate): IY59_22245.
* GMP => IMP. IMP + Ammonia + NADP+ <=> GMP + NADPH + H+ (R01134, EC 1.7.1.7). Catalysed by GMP reductase: IY59_00740.
* GMP <=> Guanosine. ATP + Guanosine <=> ADP + GMP (R01228, EC 2.7.1.73). Catalysed by inosine kinase: IY59_02455.
* Guanine => GMP. GMP + Diphosphate <=> Guanine + 5-Phospho-alpha-D-ribose 1-diphosphate (R01229, EC 2.4.2.22, 2.4.2.8). Catalysed by hypoxanthine phosphoribosyltransferase: IY59_00895; xanthine phosphoribosyltransferase: IY59_01560.
* dGTP => dGMP. dGTP + H2O <=> dGMP + Diphosphate (R01855, EC 3.6.1.-). Catalysed by XTP/dITP diphosphohydrolase: IY59_15580.
* dGMP <=> Deoxyguanosine. dGMP + H2O <=> Deoxyguanosine + Orthophosphate (R01968, EC 3.1.3.5, 3.1.3.89). Catalysed by 5'-nucleotidase: IY59_03375; 5'/3'-nucleotidase: surE; 5'-deoxynucleotidase: IY59_12030.
* dGMP <=> dGDP. ATP + dGMP <=> ADP + dGDP (R02090, EC 2.7.4.8). Catalysed by guanylate kinase: gmk.
* N6-Succino-2-amino-2'-deoxyadenylate => dZMP. N6-Succino-2-amino-2'-deoxyadenylate <=> dZMP + Fumarate (R12851, EC 4.3.2.2). Catalysed by adenylosuccinate lyase: IY59_09670.
* dZMP => dZDP. dZMP + ATP <=> dZDP + ADP (R12852, EC 2.7.4.8). Catalysed by guanylate kinase: gmk.
* dZDP => dZTP. dZDP + ATP <=> dZTP + ADP (R12853, EC 2.7.4.6). Catalysed by nucleoside-diphosphate kinase: IY59_13050.
* Deoxyguanosine <=> Guanine. Deoxyguanosine + Orthophosphate <=> Guanine + 2-Deoxy-D-ribose 1-phosphate (R01969, EC 2.4.2.1). Catalysed by purine-nucleoside phosphorylase: IY59_12525; purine-nucleoside phosphorylase: deoD.
* dGTP => Deoxyguanosine. dGTP + H2O <=> Deoxyguanosine + Triphosphate (R01856, EC 3.1.5.1). Catalysed by dGTPase: IY59_01085.
* GTP => GMP. GTP + H2O <=> GMP + Diphosphate (R00426, EC 3.6.1.9). Catalysed by nucleoside triphosphate diphosphatase: mazG.
* GTP => Guanosine 3'-diphosphate 5'-triphosphate. ATP + GTP <=> AMP + Guanosine 3'-diphosphate 5'-triphosphate (R00429, EC 2.7.6.5). Catalysed by GTP pyrophosphokinase: relA (IY59_14830); GTP diphosphokinase / guanosine-3',5'-bis(diphosphate) 3'-diphosphatase: IY59_18835.
* Guanosine 3'-diphosphate 5'-triphosphate <=> Guanosine 3',5'-bis(diphosphate). Guanosine 3'-diphosphate 5'-triphosphate + H2O <=> Guanosine 3',5'-bis(diphosphate) + Orthophosphate (R03409, EC 3.6.1.11, 3.6.1.40). Catalysed by exopolyphosphatase / guanosine-5'-triphosphate,3'-diphosphate pyrophosphatase: IY59_12935, IY59_19665.
* Guanosine 3',5'-bis(diphosphate) <=> GDP. Guanosine 3',5'-bis(diphosphate) + H2O <=> GDP + Diphosphate (R00336, EC 3.1.7.2). Catalysed by GTP diphosphokinase / guanosine-3',5'-bis(diphosphate) 3'-diphosphatase: IY59_18835.
* GTP => 3',5'-Cyclic GMP. GTP <=> 3',5'-Cyclic GMP + Diphosphate (R00434, EC 4.6.1.1). Catalysed by adenylate cyclase, class 1: cyaA.
* GTP => dGTP. GTP + Formate <=> dGTP + CO2 + H2O (R11633, EC 1.1.98.6). Catalysed by ribonucleoside-triphosphate reductase (formate): IY59_22245.
* ITP => IDP. ITP + H2O <=> IDP + Orthophosphate (R00719, EC 3.6.1.73). Catalysed by inosine/xanthosine triphosphatase: yjjX (IY59_23005).
* IDP <=> ITP. ATP + IDP <=> ADP + ITP (R00722, EC 2.7.4.6). Catalysed by nucleoside-diphosphate kinase: IY59_13050.
* ITP => IMP. ITP + H2O <=> IMP + Diphosphate (R00720, EC 3.6.1.66). Catalysed by XTP/dITP diphosphohydrolase: IY59_15580; nucleoside triphosphate diphosphatase: mazG.
* ADP-ribose => D-Ribose 5-phosphate. ADP-ribose + H2O <=> AMP + D-Ribose 5-phosphate (R01054, EC 3.6.1.13, 3.6.1.-). Catalysed by ADP-ribose diphosphatase: nudF (IY59_16005); ADP compounds hydrolase: nudE (IY59_17565).
* alpha-D-Ribose 1-phosphate <=> D-Ribose 5-phosphate (R01057, EC 5.4.2.2, 5.4.2.7). Catalysed by phosphoglucomutase: IY59_03460; phosphopentomutase: IY59_22950.
* XTP => Xanthosine 5'-phosphate. XTP + H2O <=> Xanthosine 5'-phosphate + Diphosphate (R02720, EC 3.6.1.66). Catalysed by XTP/dITP diphosphohydrolase: IY59_15580.
* dIDP <=> dITP. ATP + dIDP <=> ADP + dITP (R03530, EC 2.7.4.6). Catalysed by nucleoside-diphosphate kinase: IY59_13050.
* dITP => 2'-Deoxyinosine 5'-phosphate. dITP + H2O <=> 2'-Deoxyinosine 5'-phosphate + Diphosphate (R03531, EC 3.6.1.66). Catalysed by XTP/dITP diphosphohydrolase: IY59_15580.
* 2',3'-Cyclic AMP => 3'-AMP. 2',3'-Cyclic AMP + H2O <=> 3'-AMP (R03537, EC 3.1.4.16). Catalysed by 2',3'-cyclic-nucleotide 2'-phosphodiesterase / 3'-nucleotidase: cpdB (IY59_22100).
* 3'-AMP => Adenosine. 3'-AMP + H2O <=> Adenosine + Orthophosphate (R01562, EC 3.1.3.6). Catalysed by 2',3'-cyclic-nucleotide 2'-phosphodiesterase / 3'-nucleotidase: cpdB; 5'/3'-nucleotidase: surE.
* 2',3'-Cyclic GMP => Guanosine 3'-phosphate. 2',3'-Cyclic GMP + H2O <=> Guanosine 3'-phosphate (R05135, EC 3.1.4.16). Catalysed by 2',3'-cyclic-nucleotide 2'-phosphodiesterase / 3'-nucleotidase: cpdB.
* Guanosine 3'-phosphate => Guanosine. Guanosine 3'-phosphate + H2O <=> Guanosine + Orthophosphate (R02148, EC 3.1.3.6). Catalysed by 2',3'-cyclic-nucleotide 2'-phosphodiesterase / 3'-nucleotidase: cpdB; 5'/3'-nucleotidase: surE.
* Sulfate => Adenylyl sulfate. ATP + Sulfate <=> Diphosphate + Adenylyl sulfate (R00529, EC 2.7.7.4). Catalysed by sulfate adenylyltransferase subunit 1: cysN (IY59_14690); sulfate adenylyltransferase subunit 2: IY59_14695.
* Adenylyl sulfate => 3'-Phosphoadenylyl sulfate. ATP + Adenylyl sulfate <=> ADP + 3'-Phosphoadenylyl sulfate (R00509, EC 2.7.1.25). Catalysed by adenylylsulfate kinase: IY59_14685.

Compounds on the reference map, across all species:
ATP; ADP; CO2; Ammonia; AMP; GDP; Glycine; DNA; GTP; RNA; Glyoxylate; 3'-Phosphoadenylyl sulfate; Adenosine 3',5'-bisphosphate; Sulfate; L-Glutamine; ITP; Urea; IDP; D-Ribose 5-phosphate; 5-Phospho-alpha-D-ribose 1-diphosphate; IMP; dATP; GMP; Adenine; Carbamoyl phosphate; dADP; Oxalate; Adenosine; Adenylyl sulfate; Guanine; Hypoxanthine; dGTP; HCO3-; Inosine; ADP-ribose; Deoxyguanosine; dAMP; dGDP; dGMP; Urate; Xanthine; Guanosine; Allantoate; Deoxyadenosine; 3',5'-Cyclic AMP; (S)-Ureidoglycolate; alpha-D-Ribose 1-phosphate; Xanthosine 5'-phosphate; XTP; Oxalureate; 3',5'-Cyclic GMP; Guanosine 3',5'-bis(diphosphate); P1,P4-Bis(5'-adenosyl)tetraphosphate; P1,P4-Bis(5'-guanosyl) tetraphosphate; dIDP; dITP; 3'-AMP; Oxamate; Xanthosine; (S)-Ureidoglycine; (R)(-)-Allantoin; (S)-Allantoin; 2',3'-Cyclic AMP; N-Formiminoglycine; 5-Phosphoribosylamine; Aminoimidazole ribotide; Adenosine tetraphosphate; Inosine 5'-tetraphosphate; N6-(1,2-Dicarboxyethyl)-AMP; 5'-Phosphoribosylglycinamide; 5-Amino-4-imidazolecarboxyamide; 5'-Phosphoribosyl-N-formylglycinamide; P1,P4-Bis(5'-xanthosyl) tetraphosphate; Guanosine 3'-diphosphate 5'-triphosphate; 2-(Formamido)-N1-(5'-phosphoribosyl)acetamidine; 1-(5'-Phosphoribosyl)-5-amino-4-imidazolecarboxamide; 1-(5'-Phosphoribosyl)-5-formamido-4-imidazolecarboxamide; 1-(5-Phospho-D-ribosyl)-5-amino-4-imidazolecarboxylate; 1-(5'-Phosphoribosyl)-5-amino-4-(N-succinocarboxamide)-imidazole; 5-Aminoimidazole; Deoxyinosine; Urate-3-ribonucleoside; 5-Ureido-4-imidazole carboxylate; 5-Amino-4-imidazole carboxylate; Acetyl adenylate; Guanosine 3'-phosphate; 2',3'-Cyclic GMP; Imidazolone; 2'-Deoxyinosine 5'-phosphate; P1,P3-Bis(5'-adenosyl) triphosphate; 5'-Benzoylphosphoadenosine; 5'-Butyrylphosphoinosine; 5-Hydroxyisourate; 5-Hydroxy-2-oxo-4-ureido-2,5-dihydro-1H-imidazole-5-carboxylate; 5-Carboxyamino-1-(5-phospho-D-ribosyl)imidazole; N6-Succino-2-amino-2'-deoxyadenylate; dZMP; dZDP; dZTP; 8-Hydroxyadenine; 2,8-Dihydroxyadenine

Modules complete in this genome:
* De novo purine biosynthesis, PRPP + glutamine => IMP (M00048)
* Adenine ribonucleotide biosynthesis, IMP => ADP,ATP (M00049)
* Guanine ribonucleotide biosynthesis, IMP => GDP,GTP (M00050)
* Deoxyribonucleotide biosynthesis, ADP/GDP/CDP/UDP => dATP/dGTP/dCTP/dUTP (M00053)
* PRPP biosynthesis, ribose-5P => PRPP (M00005)

Related pathways:
* Pentose phosphate pathway; Arginine biosynthesis; Alanine, aspartate and glutamate metabolism; Glycine, serine and threonine metabolism; Histidine metabolism; Glyoxylate and dicarboxylate metabolism; Thiamine metabolism; Riboflavin metabolism; Folate biosynthesis
